AGORA 1.03 Clostridium botulinum E1 str. 'BoNT E Beluga': Thiamine metabolism
Organism: Clostridium botulinum E1 str. 'BoNT E Beluga'
8 reactions and 10 genes.

- 5-amino-1-(5-phospho-D-ribosyl)imidazole + H2O + NAD+ → 4-Amino-2-methyl-5-phosphomethylpyrimidine + 2 Formate + 3 H+ + NADH in the cytosol. 4-amino-2-methyl-5-phosphomethylpyrimidine synthetase, no gene assigned.
- 4-Amino-2-methyl-5-phosphomethylpyrimidine + ATP → 2-Methyl-4-amino-5-hydroxymethylpyrimidine diphosphate + ADP in the cytosol. phosphomethylpyrimidine kinase (EC 2.7.4.7), encoded by 536233.3.peg.395.
- 2-Methyl-4-amino-5-hydroxymethylpyrimidine diphosphate + 4-Methyl-5-(2-phosphoethyl)-thiazole + H+ → Diphosphate + Thiamin monophosphate in the cytosol. thiamine-phosphate diphosphorylase (EC 2.5.1.3), encoded by 536233.3.peg.397.
- ATP + L-cysteine + 1-deoxy-D-xylulose 5-phosphate + L-tyrosine → 4-Hydroxy-benzyl alcohol + 4-Methyl-5-(2-phosphoethyl)-thiazole + L-alanine + AMP + CO2 + H2O + H+ + Diphosphate in the cytosol. thiazole phosphate synthesis, encoded by g.2143.peg.3084 or g.2143.peg.1668 or g.2143.peg.2376 or g.2143.peg.3366.
- ATP + Thiamin → AMP + H+ + Thiamine diphosphate in the cytosol. Thiamin Pyrophosphokinase (Ec 2.7.6.2), encoded by g.2143.peg.1262.
- H2O + Thiamin → 4-Amino-5-hydroxymethyl-2-methylpyrimidine + 4-Methyl-5-(2-hydroxyethyl)-thiazole + H+ in the cytosol. thiaminase (EC 3.5.99.2), encoded by ((g.2143.peg.1108)) or ((g.2143.peg.2926)).
- 4-Amino-5-hydroxymethyl-2-methylpyrimidine + ATP → 4-Amino-2-methyl-5-phosphomethylpyrimidine + ADP + H+ in the cytosol. hydroxymethylpyrimidine kinase (ATP) (EC 2.7.1.49), encoded by 536233.3.peg.395.
- 4-Methyl-5-(2-hydroxyethyl)-thiazole + ATP → 4-Methyl-5-(2-phosphoethyl)-thiazole + ADP + H+ in the cytosol. hydroxyethylthiazole kinase (EC 2.7.1.50), encoded by g.2143.peg.3354.